Lipopolysaccharide Biosynthesis / Recycling in Thermobaculum terrenum ATCC BAA-798
Subsystem of KBase model GCF_000025005.1, a genome-scale metabolic model of Thermobaculum terrenum ATCC BAA-798. It holds 10 reactions.
The model file names no subsystems; reactions are grouped by the subsystem or pathway that their identifiers have in BiGG, VMH, KEGG or MetaCyc, so a group may be only a fragment of its pathway.

1. LPS heptose kinase I (LPS core synthesis) (rxn08708_c0)
   ATP + heptosyl-heptosyl-kdo2-lipidA => ADP + 4 H+ + phospho-heptosyl-heptosyl-kdo2-lipidA  (cytosol)

2. heptosyltransferase III (LPS core synthesis) (rxn08712_c0)
   ADP-L-glycero-D-manno-heptose + phospho-heptosyl-heptosyl-kdo2-lipidA => ADP + heptosyl-phospho-heptosyl-heptosyl-kdo2-lipidA  (cytosol)

3. LPS heptose kinase II (LPS core synthesis) (rxn08709_c0)
   ATP + heptosyl-phospho-heptosyl-heptosyl-kdo2-lipidA => ADP + H+ + phospho-heptosyl-phospho-heptosyl-heptosyl-kdo2-lipidA  (cytosol)

4. 3-deoxy-D-manno-octulosonic acid transferase III (LPS core biosynthesis) (rxn08954_c0)
   CMP-KDO + phospho-heptosyl-phospho-heptosyl-heptosyl-kdo2-lipidA => CMP + H+ + kdo-phospho-heptosyl-phospho-heptosyl-heptosyl-kdo2-lipidA  (cytosol)

5. rhamnosyltransferase I (LPS core biosynthesis) (rxn09225_c0)
   4 H+ + dTDP-rhamnose + kdo-phospho-heptosyl-phospho-heptosyl-heptosyl-kdo2-lipidA => dTDP + inner core oligosaccharide lipid A  (cytosol)

6. glucosyltransferase I (LPS core synthesis) (rxn08618_c0)
   UDP-glucose + inner core oligosaccharide lipid A => UDP + 4 H+ + glucosyl-inner core oligosaccharide lipid A  (cytosol)

7. galactosyltransferase I (LPS core synthesis) (rxn08583_c0)
   UDP-glucose + glucosyl-inner core oligosaccharide lipid A => UDP + galactosyl-glucosyl-inner core oligosaccharide lipid A  (cytosol)

8. glucosyltransferase II (LPS core synthesis) (rxn08619_c0)
   UDP-glucose + galactosyl-glucosyl-inner core oligosaccharide lipid A => UDP + glucosyl-galactosyl-glucosyl-inner core oligosaccharide lipid A  (cytosol)

9. glucosyltransferase III (LPS core synthesis) (rxn08620_c0)
   UDP-glucose + glucosyl-galactosyl-glucosyl-inner core oligosaccharide lipid A => UDP + glucosyl-glucosyl-galactosyl-glucosyl-inner core oligosaccharide lipid A  (cytosol)

10. heptosyltransferase IV (LPS core synthesis) (rxn08713_c0)
   ADP-L-glycero-D-manno-heptose + glucosyl-glucosyl-galactosyl-glucosyl-inner core oligosaccharide lipid A => ADP + core oligosaccharide lipid A  (cytosol)